Pathway: Pentose and glucuronate interconversions - Ralstonia pickettii 12J
KEGG pathway rpi00040
Organism: Ralstonia pickettii 12J (Prokaryotes > Bacteria > Betaproteobacteria > Ralstonia)
Derived from the reference map by orthology, which does not show that the pathway is active here.
Class: Metabolism > Carbohydrate metabolism

Reactions:
- UDP-glucose <=> UDP-glucuronate. UDP-glucose + H2O + 2 NAD+ <=> UDP-glucuronate + 2 NADH + 2 H+ (R00286, EC 1.1.1.22). Catalysed by UDPglucose 6-dehydrogenase: Rpic_0783.
- D-Glucose 1-phosphate => UDP-glucose. UTP + D-Glucose 1-phosphate <=> Diphosphate + UDP-glucose (R00289, EC 2.7.7.9). Catalysed by UTP--glucose-1-phosphate uridylyltransferase: Rpic_2442, Rpic_3786.
- D-Xylose => D-Xylonolactone. D-Xylose + NAD+ <=> D-Xylonolactone + NADH + H+ (R01429, EC 1.1.1.175). Catalysed by D-xylose 1-dehydrogenase: Rpic_4077.
- D-Xylonolactone <=> D-Xylonate. D-Xylonolactone + H2O <=> D-Xylonate (R02427, EC 3.1.1.110). Catalysed by xylono-1,5-lactonase: Rpic_4078.
- D-Xylonate <=> 2-Dehydro-3-deoxy-D-xylonate. D-Xylonate <=> 2-Dehydro-3-deoxy-D-xylonate + H2O (R02429, EC 4.2.1.82). Catalysed by xylonate dehydratase: Rpic_4082.
- 2,5-Dioxopentanoate => 2-Oxoglutarate. 2,5-Dioxopentanoate + NADP+ + H2O <=> 2-Oxoglutarate + NADPH + H+ (R00264, EC 1.2.1.26). Catalysed by 2,5-dioxopentanoate dehydrogenase: Rpic_4451.
- D-Ribulose 5-phosphate <=> D-Xylulose 5-phosphate (R01529, EC 5.1.3.1). Catalysed by ribulose-phosphate 3-epimerase: Rpic_3121.
